One subsystem of AGORA2 Bacillus subtilis subsp subtilis str SMY, a genome-scale metabolic model of Bacillus subtilis subsp subtilis str SMY, version 2.01: 5 reactions and 10 genes.

- Menaquinol 8 + Phosphoadenosine phosphosulfate → 2 H+ + Menaquinone 8 + adenosine 3,5-bismonophosphate(4-) + Sulfite in the cytosol. Adenosine phosphosulfate reductase (Menaquinol) (EC 1.8.4.8), encoded by 535024.3.4374_12.peg.
- 5 H+ + 3 NADPH + Sulfite → 3 H2O + Hydrogen sulfide + 3 NADP+ in the cytosol. sulfite reductase (NADPH2) (EC 1.8.1.2), encoded by 535024.3.2547_14.peg or 535024.3.2548_15.peg.
- Reduced FMN + O2 + Taurine → Aminoacetaldehyde + FMN + H2O + H+ + Sulfite in the cytosol. FMN-dependent monooxygenase taurine, encoded by SMY_RS05055.
- H2O + Phosphoadenosine phosphosulfate + Reduced thioredoxin → AMP + 2 H+ + phosphate + Sulfite + Oxidized thioredoxin in the cytosol. AMP,sulfite:thioredoxin-disulfide oxidoreductase(adenosine-5-phosphosulfate-forming) (EC 1.8.4.10), encoded by (SMY_RS08665 or SMY_RS06130) and (SMY_RS06130 or SMY_RS08665).
- H+ + NADPH + Oxidized thioredoxin → NADP+ + Reduced thioredoxin in the cytosol. Thioredoxin Reductase (NADPH) (EC 1.6.4.5, 1.8.1.9), encoded by SMY_RS12610 or SMY_RS17525 or SMY_RS01925 or SMY_RS18930.

Genes: 535024.3.4374_12.peg, SMY_RS08665, SMY_RS06130, 535024.3.2547_14.peg, 535024.3.2548_15.peg, SMY_RS05055, SMY_RS12610, SMY_RS17525, SMY_RS01925, SMY_RS18930

Subsystem: Sulfur metabolism